Primary amine metabolism in an organism or community that the file does not name
Subsystem of rBioNetDB (TheMEMOLab/SalmonMicrobialGenomeAtlas_SMGA), a genome-scale metabolic model of an organism or community that the file does not name. It holds 5 reactions.
The model file names no subsystems; reactions are grouped by the subsystem or pathway that their identifiers have in BiGG, VMH, KEGG or MetaCyc, so a group may be only a fragment of its pathway.

- H2O + nmth2ogltmt <=> 2-Oxoglutarate + Methylamine in the cytosol. MOGMAH, no gene assigned.
- hphethamn <=> Ammonium + 4-Hydroxyphenylacetaldehyde in the cytosol. OPMNHL, no gene assigned.
- H2O + FAD + Trimethylamine => H+ + FADH2 + Trimethylamine N-oxide in the cytosol. FTMAORi, no gene assigned.
- 2 H+ + NADH + Trimethylamine N-oxide => H2O + NAD+ + Trimethylamine in the cytosol. NTMAORi, no gene assigned.
- O2 + NADH + Trimethylamine <=> H2O + NAD+ + Trimethylamine N-oxide in the cytosol. TMAOOR, no gene assigned.